Cardiolipin Biosynthesis CL(18:1(9Z)/14:0/18:4(6Z,9Z,12Z,15Z)/22:5(7Z,10Z,13Z,16Z,19Z)) (SMP0651820)

Organism: Rattus norvegicus
Category: Metabolite Pathway / Metabolic

Description
Cardiolipin (CL) is an important component of the inner mitochondrial membrane where it constitutes about 20% of the total lipid composition. It is essential for the optimal function of numerous enzymes that are involved in mitochondrial energy metabolism (Wikipedia). Cardiolipin biosynthesis occurs mainly in the mitochondria, but there also exists an alternative synthesis route for CDP-diacylglycerol that takes place in the endoplasmic reticulum. This second route may supplement this pathway. All membrane-localized enzymes are coloured dark green in the image. First, dihydroxyacetone phosphate (or glycerone phosphate) from glycolysis is used by the cytosolic enzyme glycerol-3-phosphate dehydrogenase [NAD(+)] to synthesize sn-glycerol 3-phosphate. Second, the mitochondrial outer membrane enzyme glycerol-3-phosphate acyltransferase esterifies an acyl-group to the sn-1 position of sn-glycerol 3-phosphate to form 1-acyl-sn-glycerol 3-phosphate (lysophosphatidic acid or LPA). Third, the enzyme 1-acyl-sn-glycerol-3-phosphate acyltransferase converts LPA into phosphatidic acid (PA or 1,2-diacyl-sn-glycerol 3-phosphate) by esterifying an acyl-group to the sn-2 position of the glycerol backbone. PA is then transferred to the inner mitochondrial membrane to continue cardiolipin synthesis. Fourth, magnesium-dependent phosphatidate cytidylyltransferase catalyzes the conversion of PA into CDP-diacylglycerol. Fifth, CDP-diacylglycerol--glycerol-3-phosphate 3-phosphatidyltransferase synthesizes phosphatidylglycerophosphate (PGP). Sixth, phosphatidylglycerophosphatase and protein-tyrosine phosphatase dephosphorylates PGP to form phosphatidylglycerol (PG). Last, cardiolipin synthase catalyzes the synthesis of cardiolipin by transferring a phosphatidyl group from a second CDP-diacylglycerol to PG. It requires a divalent metal cation cofactor.

References
PMID 15057822, PMID 22673903, PMID 15489334, PMID 15632090